Galactose metabolism in Corynebacterium diphtheriae
Subsystem of KBase model GCF_001457455.1, a genome-scale metabolic model of Corynebacterium diphtheriae. It holds 5 reactions and 7 genes.
The model file names no subsystems; reactions are grouped by the subsystem or pathway that their identifiers have in BiGG, VMH, KEGG or MetaCyc, so a group may be only a fragment of its pathway.

reaction | equation | compartment | EC | gene rule | PMID
rxn02314_c0: ATP:D-tagatose-6-phosphate 1-phosphotransferase | ATP + D-Tagatose 6-phosphate <-> ADP + H+ + D-Tagatose 1,6-biphosphate | cytosol | 2.7.1.11, 2.7.1.144, 2.7.1.56 | pfkB or AT687_RS04870 | -
rxn00214_c0: UDPglucose 4-epimerase | UDP-glucose <-> UDP-galactose | cytosol | 5.1.3.2 | galE | -
rxn00358_c0: UDP-D-galactopyranose furanomutase | UDP-galactose <-> UDP-D-galacto-1,4-furanose | cytosol | 5.4.99.9 | glf | -
rxn00355_c0: UTP:alpha-D-galactose-1-phosphate uridylyltransferase | UTP + D-Galactose 1-phosphate <-> PPi + UDP-galactose | cytosol | 2.7.7.10 | galT | -
rxn00808_c0: ATP:D-galactose 1-phosphotransferase | ATP + Galactose <-> ADP + H+ + D-Galactose 1-phosphate | cytosol | 2.7.1.6 | AT687_RS08110 and galK | -